4,5-dichlorocatechol degradation in Hyphomicrobium nitrativorans
Subsystem of Hyphomicrobium-nitrativorans (paromita98/RECONSTRUCTION-OF-GENOME-SCALE-METABOLIC-MODEL), a genome-scale metabolic model of Hyphomicrobium nitrativorans. It holds 3 reactions and 3 genes.

1. 3-oxoadipate:NAD+ oxidoreductase (rxn02141_c0), EC 1.3.1.32
   H+ + NADH + Maleylacetate => NAD + 3-Oxoadipate  (cytosol)
   Genes: NC_022997_1_1481145_1479736 or NC_022997_1_2173845_2172439 or NC_022997_1_2652127_2653641
   KEGG R02988; MetaNetX MNXR107871

2. 3-oxoadipate:NADP+ oxidoreductase (rxn02142_c0), EC 1.3.1.32
   H+ + NADPH + Maleylacetate => NADP + 3-Oxoadipate  (cytosol)
   Genes: NC_022997_1_1481145_1479736 or NC_022997_1_2173845_2172439 or NC_022997_1_2652127_2653641
   KEGG R02989; MetaNetX MNXR107872

3. maleylacetate reductase (rxn16086_c0), EC 1.3.1.32
   H+ + NADH + 5-Methylmaleylacetate => NAD + 2-Methyl-3-oxoadipate  (cytosol)
   Genes: NC_022997_1_1481145_1479736 or NC_022997_1_2173845_2172439 or NC_022997_1_2652127_2653641